One subsystem of AGORA2 Escherichia coli KTE207, a genome-scale metabolic model of Escherichia coli KTE207, version 2.01: 9 reactions and 12 genes.

1. Ferrochelatase, Cytosol
   Fe2+ + Protoporphyrin -> 2 H+ + Protoheme  (cytosol)
   Genes: A15O_RS17255

2. Heme O synthase, EC 2.5.1.-
   Farnesyl diphosphate + H2O + Protoheme -> Heme O + Diphosphate  (cytosol)
   Genes: A15O_RS17485

3. glutamate-1-semialdehyde aminotransferase, EC 5.4.3.8
   L-Glutamate 1-semialdehyde <-> 5-Amino-4-oxopentanoate  (cytosol)
   Genes: A15O_RS19045

4. Porphobilinogen Synthase, EC 4.2.1.24
   2 5-Amino-4-oxopentanoate -> 2 H2O + H+ + Porphobilinogen  (cytosol)
   Genes: A15O_RS17755 or WP_000444012.1

5. Hydroxymethylbilane Synthase, EC 2.5.1.61, 4.3.1.8
   H2O + 4 Porphobilinogen -> Hydroxymethylbilane + 4 Ammonium  (cytosol)
   Genes: A15O_RS00335

6. Uroporphyrinogen-Iii Synthase, EC 4.2.1.75
   Hydroxymethylbilane -> H2O + Uroporphyrinogen III  (cytosol)
   Genes: (A15O_RS00340 or WP_000026067.1) or (A15O_RS17855 or WP_001275853.1)

7. Uroporphyrinogen Decarboxylase (Uroporphyrinogen Iii), EC 4.1.1.37
   4 H+ + Uroporphyrinogen III -> 4 CO2 + Coproporphyrinogen III  (cytosol)
   Genes: A15O_RS22355

8. Coproporphyrinogen Oxidase (O2 Required), EC 1.3.3.3
   Coproporphyrinogen III + 2 H+ + O2 -> 2 CO2 + 2 H2O + Protoporphyrinogen IX  (cytosol)
   Genes: A15O_RS07520

9. uroporphyrinogen decarboxylase (uroporphyrinogen I), EC 4.1.1.37
   UroporphyrinogenI + 4 H+ -> 4 CO2 + Coproporphyrinogen I  (cytosol)
   Genes: A15O_RS22355

Subsystem: Heme synthesis